Inositol phosphate metabolism in Staphylococcus aureus M0602
Subsystem of AGORA2 Staphylococcus aureus M0602, a genome-scale metabolic model of Staphylococcus aureus M0602, version 2.01. It holds 3 reactions and 1 gene.

- H2O + 1D-myo-inositol 1-phosphate(2-) => myo-inositol + phosphate in the cytosol. Myo-Inositol 1-Phosphatase (EC 3.1.3.25), encoded by U31_RS06670.
- H2O + 1D-myo-inositol 3-phosphate(2-) => myo-inositol + phosphate in the cytosol. Myo-Inositol 3-Phosphatase (EC 3.1.3.25), encoded by U31_RS06670.
- H2O + 1D-myo-inositol 4-phosphate(2-) => myo-inositol + phosphate in the cytosol. Myo-Inositol 4-Phosphatase (EC 3.1.3.25), encoded by U31_RS06670.